tarmodooiiiuuu (hongzhonglu/AlphaGEM): Transport [erm, vm]
Organism: Saccharomyces cerevisiae S288C
40 reactions.

reaction | equation | compartment | EC | gene rule | PMID
r_3829: phosphatidate (1-16:0, 2-16:1) transport, ER membrane-vacuolar membrane | phosphatidate (1-16:0, 2-16:1) [erm] ⇌ phosphatidate (1-16:0, 2-16:1) [vm] | several | - | - | -
r_3830: phosphatidate (1-16:1, 2-16:1) transport, ER membrane-vacuolar membrane | phosphatidate (1-16:1, 2-16:1) [erm] ⇌ phosphatidate (1-16:1, 2-16:1) [vm] | several | - | - | -
r_3831: phosphatidate (1-18:0, 2-16:1) transport, ER membrane-vacuolar membrane | phosphatidate (1-18:0, 2-16:1) [erm] ⇌ phosphatidate (1-18:0, 2-16:1) [vm] | several | - | - | -
r_3832: phosphatidate (1-18:1, 2-16:1) transport, ER membrane-vacuolar membrane | phosphatidate (1-18:1, 2-16:1) [erm] ⇌ phosphatidate (1-18:1, 2-16:1) [vm] | several | - | - | -
r_3833: phosphatidate (1-16:0, 2-18:1) transport, ER membrane-vacuolar membrane | phosphatidate (1-16:0, 2-18:1) [erm] ⇌ phosphatidate (1-16:0, 2-18:1) [vm] | several | - | - | -
r_3834: phosphatidate (1-16:1, 2-18:1) transport, ER membrane-vacuolar membrane | phosphatidate (1-16:1, 2-18:1) [erm] ⇌ phosphatidate (1-16:1, 2-18:1) [vm] | several | - | - | -
r_3835: phosphatidate (1-18:0, 2-18:1) transport, ER membrane-vacuolar membrane | phosphatidate (1-18:0, 2-18:1) [erm] ⇌ phosphatidate (1-18:0, 2-18:1) [vm] | several | - | - | -
r_3836: phosphatidate (1-18:1, 2-18:1) transport, ER membrane-vacuolar membrane | phosphatidate (1-18:1, 2-18:1) [erm] ⇌ phosphatidate (1-18:1, 2-18:1) [vm] | several | - | - | -
r_3837: 1-phosphatidyl-1D-myo-inositol (1-16:0, 2-16:1) transport, ER membrane-vacuolar membrane | 1-phosphatidyl-1D-myo-inositol (1-16:0, 2-16:1) [erm] ⇌ 1-phosphatidyl-1D-myo-inositol (1-16:0, 2-16:1) [vm] | several | - | - | -
r_3838: 1-phosphatidyl-1D-myo-inositol (1-16:1, 2-16:1) transport, ER membrane-vacuolar membrane | 1-phosphatidyl-1D-myo-inositol (1-16:1, 2-16:1) [erm] ⇌ 1-phosphatidyl-1D-myo-inositol (1-16:1, 2-16:1) [vm] | several | - | - | -
r_3839: 1-phosphatidyl-1D-myo-inositol (1-18:0, 2-16:1) transport, ER membrane-vacuolar membrane | 1-phosphatidyl-1D-myo-inositol (1-18:0, 2-16:1) [erm] ⇌ 1-phosphatidyl-1D-myo-inositol (1-18:0, 2-16:1) [vm] | several | - | - | -
r_3840: 1-phosphatidyl-1D-myo-inositol (1-18:1, 2-16:1) transport, ER membrane-vacuolar membrane | 1-phosphatidyl-1D-myo-inositol (1-18:1, 2-16:1) [erm] ⇌ 1-phosphatidyl-1D-myo-inositol (1-18:1, 2-16:1) [vm] | several | - | - | -
r_3841: 1-phosphatidyl-1D-myo-inositol (1-16:0, 2-18:1) transport, ER membrane-vacuolar membrane | 1-phosphatidyl-1D-myo-inositol (1-16:0, 2-18:1) [erm] ⇌ 1-phosphatidyl-1D-myo-inositol (1-16:0, 2-18:1) [vm] | several | - | - | -
r_3842: 1-phosphatidyl-1D-myo-inositol (1-16:1, 2-18:1) transport, ER membrane-vacuolar membrane | 1-phosphatidyl-1D-myo-inositol (1-16:1, 2-18:1) [erm] ⇌ 1-phosphatidyl-1D-myo-inositol (1-16:1, 2-18:1) [vm] | several | - | - | -
r_3843: 1-phosphatidyl-1D-myo-inositol (1-18:0, 2-18:1) transport, ER membrane-vacuolar membrane | 1-phosphatidyl-1D-myo-inositol (1-18:0, 2-18:1) [erm] ⇌ 1-phosphatidyl-1D-myo-inositol (1-18:0, 2-18:1) [vm] | several | - | - | -
r_3844: 1-phosphatidyl-1D-myo-inositol (1-18:1, 2-18:1) transport, ER membrane-vacuolar membrane | 1-phosphatidyl-1D-myo-inositol (1-18:1, 2-18:1) [erm] ⇌ 1-phosphatidyl-1D-myo-inositol (1-18:1, 2-18:1) [vm] | several | - | - | -
r_3845: phosphatidyl-L-serine (1-16:0, 2-16:1) transport, ER membrane-vacuolar membrane | phosphatidyl-L-serine (1-16:0, 2-16:1) [erm] ⇌ phosphatidyl-L-serine (1-16:0, 2-16:1) [vm] | several | - | - | -
r_3846: phosphatidyl-L-serine (1-16:1, 2-16:1) transport, ER membrane-vacuolar membrane | phosphatidyl-L-serine (1-16:1, 2-16:1) [erm] ⇌ phosphatidyl-L-serine (1-16:1, 2-16:1) [vm] | several | - | - | -
r_3847: phosphatidyl-L-serine (1-18:0, 2-16:1) transport, ER membrane-vacuolar membrane | phosphatidyl-L-serine (1-18:0, 2-16:1) [erm] ⇌ phosphatidyl-L-serine (1-18:0, 2-16:1) [vm] | several | - | - | -
r_3848: phosphatidyl-L-serine (1-18:1, 2-16:1) transport, ER membrane-vacuolar membrane | phosphatidyl-L-serine (1-18:1, 2-16:1) [erm] ⇌ phosphatidyl-L-serine (1-18:1, 2-16:1) [vm] | several | - | - | -
r_3849: phosphatidyl-L-serine (1-16:0, 2-18:1) transport, ER membrane-vacuolar membrane | phosphatidyl-L-serine (1-16:0, 2-18:1) [erm] ⇌ phosphatidyl-L-serine (1-16:0, 2-18:1) [vm] | several | - | - | -
r_3850: phosphatidyl-L-serine (1-16:1, 2-18:1) transport, ER membrane-vacuolar membrane | phosphatidyl-L-serine (1-16:1, 2-18:1) [erm] ⇌ phosphatidyl-L-serine (1-16:1, 2-18:1) [vm] | several | - | - | -
r_3851: phosphatidyl-L-serine (1-18:0, 2-18:1) transport, ER membrane-vacuolar membrane | phosphatidyl-L-serine (1-18:0, 2-18:1) [erm] ⇌ phosphatidyl-L-serine (1-18:0, 2-18:1) [vm] | several | - | - | -
r_3852: phosphatidyl-L-serine (1-18:1, 2-18:1) transport, ER membrane-vacuolar membrane | phosphatidyl-L-serine (1-18:1, 2-18:1) [erm] ⇌ phosphatidyl-L-serine (1-18:1, 2-18:1) [vm] | several | - | - | -
r_3853: phosphatidylethanolamine (1-16:0, 2-16:1) transport, vacuolar membrane-ER membrane | phosphatidylethanolamine (1-16:0, 2-16:1) [vm] ⇌ phosphatidylethanolamine (1-16:0, 2-16:1) [erm] | several | - | - | -
r_3854: phosphatidylethanolamine (1-16:1, 2-16:1) transport, vacuolar membrane-ER membrane | phosphatidylethanolamine (1-16:1, 2-16:1) [vm] ⇌ phosphatidylethanolamine (1-16:1, 2-16:1) [erm] | several | - | - | -
r_3855: phosphatidylethanolamine (1-18:0, 2-16:1) transport, vacuolar membrane-ER membrane | phosphatidylethanolamine (1-18:0, 2-16:1) [vm] ⇌ phosphatidylethanolamine (1-18:0, 2-16:1) [erm] | several | - | - | -
r_3856: phosphatidylethanolamine (1-18:1, 2-16:1) transport, vacuolar membrane-ER membrane | phosphatidylethanolamine (1-18:1, 2-16:1) [vm] ⇌ phosphatidylethanolamine (1-18:1, 2-16:1) [erm] | several | - | - | -
r_3857: phosphatidylethanolamine (1-16:0, 2-18:1) transport, vacuolar membrane-ER membrane | phosphatidylethanolamine (1-16:0, 2-18:1) [vm] ⇌ phosphatidylethanolamine (1-16:0, 2-18:1) [erm] | several | - | - | -
r_3858: phosphatidylethanolamine (1-16:1, 2-18:1) transport, vacuolar membrane-ER membrane | phosphatidylethanolamine (1-16:1, 2-18:1) [vm] ⇌ phosphatidylethanolamine (1-16:1, 2-18:1) [erm] | several | - | - | -
r_3859: phosphatidylethanolamine (1-18:0, 2-18:1) transport, vacuolar membrane-ER membrane | phosphatidylethanolamine (1-18:0, 2-18:1) [vm] ⇌ phosphatidylethanolamine (1-18:0, 2-18:1) [erm] | several | - | - | -
r_3860: phosphatidylethanolamine (1-18:1, 2-18:1) transport, vacuolar membrane-ER membrane | phosphatidylethanolamine (1-18:1, 2-18:1) [vm] ⇌ phosphatidylethanolamine (1-18:1, 2-18:1) [erm] | several | - | - | -
r_3861: 1-phosphatidyl-1D-myo-inositol 3-phosphate (1-16:0, 2-16:1) transport, vacuolar membrane-ER membrane | 1-phosphatidyl-1D-myo-inositol 3-phosphate (1-16:0, 2-16:1) [vm] ⇌ 1-phosphatidyl-1D-myo-inositol 3-phosphate (1-16:0, 2-16:1) [erm] | several | - | - | -
r_3862: 1-phosphatidyl-1D-myo-inositol 3-phosphate (1-16:1, 2-16:1) transport, vacuolar membrane-ER membrane | 1-phosphatidyl-1D-myo-inositol 3-phosphate (1-16:1, 2-16:1) [vm] ⇌ 1-phosphatidyl-1D-myo-inositol 3-phosphate (1-16:1, 2-16:1) [erm] | several | - | - | -
r_3863: 1-phosphatidyl-1D-myo-inositol 3-phosphate (1-18:0, 2-16:1) transport, vacuolar membrane-ER membrane | 1-phosphatidyl-1D-myo-inositol 3-phosphate (1-18:0, 2-16:1) [vm] ⇌ 1-phosphatidyl-1D-myo-inositol 3-phosphate (1-18:0, 2-16:1) [erm] | several | - | - | -
r_3864: 1-phosphatidyl-1D-myo-inositol 3-phosphate (1-18:1, 2-16:1) transport, vacuolar membrane-ER membrane | 1-phosphatidyl-1D-myo-inositol 3-phosphate (1-18:1, 2-16:1) [vm] ⇌ 1-phosphatidyl-1D-myo-inositol 3-phosphate (1-18:1, 2-16:1) [erm] | several | - | - | -
r_3865: 1-phosphatidyl-1D-myo-inositol 3-phosphate (1-16:0, 2-18:1) transport, vacuolar membrane-ER membrane | 1-phosphatidyl-1D-myo-inositol 3-phosphate (1-16:0, 2-18:1) [vm] ⇌ 1-phosphatidyl-1D-myo-inositol 3-phosphate (1-16:0, 2-18:1) [erm] | several | - | - | -
r_3866: 1-phosphatidyl-1D-myo-inositol 3-phosphate (1-16:1, 2-18:1) transport, vacuolar membrane-ER membrane | 1-phosphatidyl-1D-myo-inositol 3-phosphate (1-16:1, 2-18:1) [vm] ⇌ 1-phosphatidyl-1D-myo-inositol 3-phosphate (1-16:1, 2-18:1) [erm] | several | - | - | -
r_3867: 1-phosphatidyl-1D-myo-inositol 3-phosphate (1-18:0, 2-18:1) transport, vacuolar membrane-ER membrane | 1-phosphatidyl-1D-myo-inositol 3-phosphate (1-18:0, 2-18:1) [vm] ⇌ 1-phosphatidyl-1D-myo-inositol 3-phosphate (1-18:0, 2-18:1) [erm] | several | - | - | -
r_3868: 1-phosphatidyl-1D-myo-inositol 3-phosphate (1-18:1, 2-18:1) transport, vacuolar membrane-ER membrane | 1-phosphatidyl-1D-myo-inositol 3-phosphate (1-18:1, 2-18:1) [vm] ⇌ 1-phosphatidyl-1D-myo-inositol 3-phosphate (1-18:1, 2-18:1) [erm] | several | - | - | -